One subsystem of AGORA2 Clostridium sp D5, a genome-scale metabolic model of Clostridium sp D5, version 2.01: 11 reactions and 16 genes.

1. ATP phosphoribosyltransferase, EC 2.4.2.17
   ATP + 5-Phospho-alpha-D-ribose 1-diphosphate => Diphosphate + 1-(5-Phosphoribosyl)-ATP  (cytosol)
   Genes: HMPREF0240_RS15055 or (HMPREF0240_RS15060 and unknown gene)

2. phosphoribosyl-ATP pyrophosphatase, EC 3.6.1.31
   H2O + 1-(5-Phosphoribosyl)-ATP => H+ + Diphosphate + 1-(5-Phosphoribosyl)-AMP  (cytosol)
   Genes: HMPREF0240_RS24020 and HMPREF0240_RS24020

3. phosphoribosyl-AMP cyclohydrolase, EC 3.5.4.19
   H2O + 1-(5-Phosphoribosyl)-AMP => 1-(5-Phosphoribosyl)-5-[(5-phosphoribosylamino)methylideneamino]imidazole-4-carboxamide  (cytosol)
   Genes: HMPREF0240_RS24020 and HMPREF0240_RS24020

4. 1-(5-phosphoribosyl)-5-[(5-phosphoribosylamino)methylideneamino)imidazole-4-carboxamide isomerase, EC 5.3.1.16
   1-(5-Phosphoribosyl)-5-[(5-phosphoribosylamino)methylideneamino]imidazole-4-carboxamide <=> 5-[(5-phospho-1-deoxyribulos-1-ylamino)methylideneamino]-1-(5-phosphoribosyl)imidazole-4-carboxamide  (cytosol)
   Genes: HMPREF0240_RS18975 or HMPREF0240_RS24020

5. Imidazole-glycerol-3-phosphate synthase, EC 2.4.2.-
   L-glutamine + 5-[(5-phospho-1-deoxyribulos-1-ylamino)methylideneamino]-1-(5-phosphoribosyl)imidazole-4-carboxamide => 5-Amino-1-(5-Phospho-D-ribosyl)imidazole-4-carboxamide + D-erythro-1-(Imidazol-4-yl)glycerol 3-phosphate + L-glutamate + H+  (cytosol)
   Genes: HMPREF0240_RS12615 and HMPREF0240_RS12620

6. imidazoleglycerol-phosphate dehydratase, EC 4.2.1.19
   D-erythro-1-(Imidazol-4-yl)glycerol 3-phosphate => H2O + 3-(Imidazol-4-yl)-2-oxopropyl phosphate  (cytosol)
   Genes: HMPREF0240_RS15045

7. Histidinol-phosphate aminotransferase (EC 2.6.1.9)
   2-Oxoglutarate + L-Histidinol phosphate <=> L-glutamate + 3-(Imidazol-4-yl)-2-oxopropyl phosphate  (cytosol)
   Genes: HMPREF0240_RS13710 and unknown gene

8. histidinol-phosphatase, EC 3.1.3.15
   H2O + L-Histidinol phosphate => L-Histidinol + phosphate  (cytosol)
   Genes: HMPREF0240_RS20470

9. L-histidinol:NAD+ oxidoreductase
   L-Histidinol + NAD+ <=> H+ + L-Histidinal + NADH  (cytosol)
   Genes: HMPREF0240_RS15050 or HMPREF0240_RS20255

10. L-histidinal:NAD+ oxidoreductase
   H2O + L-Histidinal + NAD+ => 2 H+ + L-histidine + NADH  (cytosol)
   Genes: HMPREF0240_RS15050 or HMPREF0240_RS20255

11. Imidazole Acetaldeyde Dehydrogenase, EC 1.2.1.3
   H2O + imidazole-4-acetaldehyde + NAD+ => 2 H+ + imidazol-4-ylacetate + NADH  (cytosol)
   Genes: HMPREF0240_RS00175 or HMPREF0240_RS12270 or HMPREF0240_RS06610 or HMPREF0240_RS00180 or HMPREF0240_RS12880

Subsystem: Histidine metabolism